# Nicotinate and nicotinamide metabolism - Arthrobacter sp. ZXY-2
KEGG pathway arx00760
Organism: Arthrobacter sp. ZXY-2 (Prokaryotes > Bacteria > Actinomycetota > Arthrobacter)
Derived from the reference map by orthology, which does not show that the pathway is active here.
Class: Metabolism > Metabolism of cofactors and vitamins

[NAD biosynthesis, aspartate => quinolinate => NAD (module M00115, complete in this genome)]
Step 1: L-Aspartate => Iminoaspartate. L-Aspartate + Oxygen <=> Iminoaspartate + Hydrogen peroxide (R00481, EC 1.4.3.16). Catalysed by L-aspartate oxidase: nadB (ARZXY2_1149). Alternatively: L-Aspartate + NAD+ <=> Iminoaspartate + NADH + H+ (R07410, EC 1.4.1.21). Catalysed by aspartate dehydrogenase: nadX (ARZXY2_1986). Alternatively: L-Aspartate + NADP+ <=> Iminoaspartate + NADPH + H+ (R07407, EC 1.4.1.21). Catalysed by aspartate dehydrogenase: nadX.
Step 2: Iminoaspartate => Quinolinate. Quinolinate + 2 H2O + Orthophosphate <=> Iminoaspartate + Glycerone phosphate (R04292, EC 2.5.1.72). Catalysed by quinolinate synthase: nadA (ARZXY2_1148).
Step 3: Quinolinate => Nicotinate D-ribonucleotide. Nicotinate D-ribonucleotide + Diphosphate + CO2 <=> Quinolinate + 5-Phospho-alpha-D-ribose 1-diphosphate (R03348, EC 2.4.2.19). Catalysed by nicotinate-nucleotide pyrophosphorylase (carboxylating): nadC (ARZXY2_1150).
Step 4: Nicotinate D-ribonucleotide <=> Deamino-NAD+. ATP + Nicotinate D-ribonucleotide <=> Diphosphate + Deamino-NAD+ (R03005, EC 2.7.7.18). Catalysed by nicotinate-nucleotide adenylyltransferase: nadD (ARZXY2_1610).
Step 5: Deamino-NAD+ => NAD+. ATP + Deamino-NAD+ + Ammonia <=> AMP + Diphosphate + NAD+ (R00189, EC 6.3.1.5). Catalysed by NAD+ synthase: nadE (ARZXY2_3413).

[Nicotine degradation, pyridine pathway, nicotine => 2,6-dihydroxypyridine/succinate semialdehyde (module M00810, partly present)]
Step 1: Nicotine => (S)-6-Hydroxynicotine. Nicotine + Acceptor + H2O <=> (S)-6-Hydroxynicotine + Reduced acceptor (R02860, EC 1.5.99.4). Catalysed by nicotine dehydrogenase subunit A: ARZXY2_4539; nicotine dehydrogenase subunit C: coxL (ARZXY2_4541).
Step 2: (S)-6-Hydroxynicotine => 5-(6-Hydroxypyridin-3-yl)-1-methyl-3,4-dihydro-2H-pyrrol-1-ium. (S)-6-Hydroxynicotine + Oxygen <=> 5-(6-Hydroxypyridin-3-yl)-1-methyl-3,4-dihydro-2H-pyrrol-1-ium + Hydrogen peroxide (R13642). Catalysed by (S)-6-hydroxynicotine oxidase: ARZXY2_4542.
Step 3: New starting compound: (R)-Nicotine => (R)-6-Hydroxynicotine. (R)-Nicotine + Acceptor + H2O <=> (R)-6-Hydroxynicotine + Reduced acceptor (R07946, EC 1.5.99.4). Catalysed by nicotine dehydrogenase subunit A: ARZXY2_4539; nicotine dehydrogenase subunit C: coxL.
Step 4: (R)-6-Hydroxynicotine => 5-(6-Hydroxypyridin-3-yl)-1-methyl-3,4-dihydro-2H-pyrrol-1-ium. Reaction R13644. No gene is listed for this step.
Step 5: 5-(6-Hydroxypyridin-3-yl)-1-methyl-3,4-dihydro-2H-pyrrol-1-ium => 6-Hydroxypseudooxynicotine. 5-(6-Hydroxypyridin-3-yl)-1-methyl-3,4-dihydro-2H-pyrrol-1-ium + H2O <=> 6-Hydroxypseudooxynicotine (R13643). Non-enzymatic.
Step 6: 6-Hydroxypseudooxynicotine => 2,6-Dihydroxypseudooxynicotine. 6-Hydroxypseudooxynicotine + Acceptor + H2O <=> 2,6-Dihydroxypseudooxynicotine + Reduced acceptor (R07514, EC 1.5.99.14). Catalysed by 6-hydroxypseudooxynicotine dehydrogenase subunit alpha: ARZXY2_4556; 6-hydroxypseudooxynicotine dehydrogenase subunit gamma: ARZXY2_4561.
Step 7: 2,6-Dihydroxypseudooxynicotine => 2,6-Dihydroxypyridine + 4-Methylaminobutyrate. 2,6-Dihydroxypseudooxynicotine + H2O <=> 2,6-Dihydroxypyridine + 4-Methylaminobutyrate (R07515, EC 3.7.1.19). Catalysed by 2,6-dihydroxypseudooxynicotine hydrolase: ARZXY2_4560.
Step 8: 4-Methylaminobutyrate => Succinate semialdehyde. Reaction R10101. No gene is listed for this step.

[Further reactions]
* Maleamate => Maleic acid. Maleic acid + Ammonia <=> Maleamate + H2O (R03540, EC 3.5.1.107). Catalysed by maleamate amidohydrolase: ARZXY2_141.
* Maleic acid <=> Fumarate (R01087, EC 5.2.1.1). Catalysed by maleate isomerase: nicE (ARZXY2_4096), nicE (ARZXY2_4608).
* 2,6-Dihydroxypyridine => 2,3,6-Trihydroxypyridine. 2,6-Dihydroxypyridine + Oxygen + NADH + H+ <=> 2,3,6-Trihydroxypyridine + NAD+ + H2O (R04130, EC 1.14.13.10). Catalysed by 2,6-dihydroxypyridine 3-monooxygenase: ARZXY2_4564.
* Blue pigment => 3,3'-Bipyridine-2,2',5,5',6,6'-hexol. 3,3'-Bipyridine-2,2',5,5',6,6'-hexol + NAD+ <=> Blue pigment + NADH + H+ (R10131, EC 1.1.1.328). Catalysed by nicotine blue oxidoreductase: mocA (ARZXY2_4571), mocA (ARZXY2_335).
* Blue pigment => 3,3'-Bipyridine-2,2',5,5',6,6'-hexol. 3,3'-Bipyridine-2,2',5,5',6,6'-hexol + NADP+ <=> Blue pigment + NADPH + H+ (R10132, EC 1.1.1.328). Catalysed by nicotine blue oxidoreductase: mocA.
* 4-Methylaminobutyrate => 4-Aminobutanoate. 4-Methylaminobutyrate + Oxygen + H2O <=> 4-Aminobutanoate + Formaldehyde + Hydrogen peroxide (R10102, EC 1.5.3.19). Catalysed by 4-methylaminobutanoate oxidase (formaldehyde-forming): ARZXY2_4583.
* Succinate semialdehyde => Succinate. Succinate semialdehyde + NAD+ + H2O <=> Succinate + NADH + H+ (R00713, EC 1.2.1.16). Catalysed by succinate-semialdehyde dehydrogenase / glutarate-semialdehyde dehydrogenase: gabD (ARZXY2_4588), gabD (ARZXY2_2692), gabD (ARZXY2_2030), gabD (ARZXY2_2108), gabD (ARZXY2_3581).
* Succinate semialdehyde => Succinate. Succinate semialdehyde + NADP+ + H2O <=> Succinate + NADPH + H+ (R00714, EC 1.2.1.16, 1.2.1.79). Catalysed by succinate-semialdehyde dehydrogenase / glutarate-semialdehyde dehydrogenase: gabD.
* Nicotinate D-ribonucleotide <=> Nicotinate. Nicotinate D-ribonucleotide + Diphosphate + ADP + Orthophosphate <=> Nicotinate + 5-Phospho-alpha-D-ribose 1-diphosphate + ATP + H2O + H+ (R01724, EC 6.3.4.21). Catalysed by nicotinate phosphoribosyltransferase: pncB (ARZXY2_1117).
* Nicotinate D-ribonucleotide => Nicotinate D-ribonucleoside. Nicotinate D-ribonucleotide + H2O <=> Nicotinate D-ribonucleoside + Orthophosphate (R03346, EC 3.1.3.5). Catalysed by 5'-nucleotidase: ARZXY2_3163; 5'-nucleotidase: nagD (ARZXY2_3392).
* Nicotinate D-ribonucleoside <=> Nicotinate. Nicotinate D-ribonucleoside + Orthophosphate <=> Nicotinate + alpha-D-Ribose 1-phosphate + H+ (R02295, EC 2.4.2.1). Catalysed by purine-nucleoside phosphorylase: punA (ARZXY2_2634).
* Deamino-NAD+ => Nicotinate D-ribonucleotide. Deamino-NAD+ + H2O <=> AMP + Nicotinate D-ribonucleotide (R03004, EC 3.6.1.22). Catalysed by NAD+ diphosphatase: nudC (ARZXY2_949).
* Nicotinamide => Nicotinate. Nicotinamide + H2O <=> Nicotinate + Ammonia (R01268, EC 3.5.1.19). Catalysed by nicotinamidase/pyrazinamidase: pncA (ARZXY2_1115).
* NAD+ => Nicotinamide D-ribonucleotide. NAD+ + H2O <=> AMP + Nicotinamide D-ribonucleotide (R00103, EC 3.6.1.22). Catalysed by NAD+ diphosphatase: nudC.
* Nicotinamide D-ribonucleotide <=> NAD+. ATP + Nicotinamide D-ribonucleotide <=> Diphosphate + NAD+ (R00137, EC 2.7.7.18). Catalysed by nicotinate-nucleotide adenylyltransferase: nadD.
* NAD+ => NADP+. ATP + NAD+ <=> ADP + NADP+ (R00104, EC 2.7.1.23). Catalysed by NAD+ kinase: ppnK (ARZXY2_2333).
* Nicotinamide D-ribonucleotide => Nicotinate D-ribonucleotide. Nicotinamide D-ribonucleotide + H2O <=> Nicotinate D-ribonucleotide + Ammonia (R02322, EC 3.5.1.42). Catalysed by nicotinamide-nucleotide amidase: ARZXY2_2391.
* Nicotinamide D-ribonucleotide => Nicotinamide-beta-riboside. Nicotinamide D-ribonucleotide + H2O <=> Nicotinamide-beta-riboside + Orthophosphate (R02323, EC 3.1.3.5). Catalysed by 5'-nucleotidase: ARZXY2_3163; 5'-nucleotidase: nagD.
* Nicotinamide-beta-riboside <=> Nicotinamide. Nicotinamide-beta-riboside + Orthophosphate <=> Nicotinamide + alpha-D-Ribose 1-phosphate (R02294, EC 2.4.2.1). Catalysed by purine-nucleoside phosphorylase: punA.

[Modules complete in this genome]
* NAD biosynthesis, aspartate => quinolinate => NAD (M00115)
